Taurine and hypotaurine metabolism in Lactiplantibacillus plantarum subsp. plantarum NC8
Subsystem of Lactobacillus plantarum subsp. plantarum NC8 (Tjmoutinho/Lactobacillus), a genome-scale metabolic model of Lactiplantibacillus plantarum subsp. plantarum NC8. It holds 3 reactions and 5 genes.
The model file names no subsystems; reactions are grouped by the subsystem or pathway that their identifiers have in BiGG, VMH, KEGG or MetaCyc, so a group may be only a fragment of its pathway.

- ATP + Acetate ⇌ ADP + Acetylphosphate in the cytosol. ATP:acetate phosphotransferase (EC 2.7.2.1, 2.7.2.15), encoded by 1036177_._3_._peg_._2542 or 1036177_._3_._peg_._791 or 1036177_._3_._peg_._871.
- Phosphate + Acetyl-CoA ⇌ CoA + Acetylphosphate in the cytosol. acetyl-CoA:phosphate acetyltransferase (EC 2.3.1.8), encoded by 1036177_._3_._peg_._1302.
- L-Arginine + Taurine ⇌ Ornithine + Taurocyamine in the cytosol. L-arginine:taurine amidinotransferase (EC 2.1.4.1), encoded by 1036177_._3_._peg_._472.

Genes: 1036177_._3_._peg_._2542, 1036177_._3_._peg_._791, 1036177_._3_._peg_._871, 1036177_._3_._peg_._472, 1036177_._3_._peg_._1302